One subsystem of Achromobacter xylosoxidans GCA_900009115.1 (cristalzucsd/Achromobacter_xylosoxidans), a genome-scale metabolic model of Achromobacter xylosoxidans: 22 reactions and 42 genes.
The model file names no subsystems; reactions are grouped by the subsystem or pathway that their identifiers have in BiGG, VMH, KEGG or MetaCyc, so a group may be only a fragment of its pathway.

- 2-Oxoglutarate + L-Phenylalanine <-> Phenylpyruvate + L-Glutamate in the cytoplasm. Phenylalanine transaminase (EC 2.6.1.57, 2.6.1.5, 2.6.1.9, 2.6.1.1), encoded by G_CUR66293__46__1 or G_CUR65766__46__1 or G_CUR65336__46__1 or G_CUR68050__46__1 or G_CUR69075__46__1 or G_CUR68970__46__1 or G_CUR68970__46__1 or G_CUR69127__46__1 or G_CUR66967__46__1 or G_CUR69535__46__1 or G_CUR69808__46__1 or G_CUR69961__46__1 or G_CUR70358__46__1 or G_CUR70358__46__1 or G_CUR66743__46__1 or G_CUR66423__46__1 or G_CUR64925__46__1 or G_CUR69560__46__1 or G_CUR66203__46__1 or G_CUR67853__46__1.
- 2-Oxoglutarate + L-Tyrosine <-> 3-(4-Hydroxyphenyl)pyruvate + L-Glutamate in the cytoplasm. Tyrosine transaminase (EC 2.6.1.57, 2.6.1.5, 2.6.1.9, 2.6.1.1), encoded by G_CUR69560__46__1 or G_CUR65360__46__1.
- H+ + Prephenate <-> Phenylpyruvate + H2O + CO2 in the cytoplasm. Prephenate dehydratase (EC 4.2.1.91, 4.2.1.51), encoded by G_CUR69394__46__1.
- NADP+ + Quinate -> 2 H+ + 3-Dehydroquinate + NADPH in the cytoplasm. Quinate dehydrogenase (NADP), encoded by G_CUR66885__46__1.
- 3-Dehydroquinate -> 3-Dehydroshikimate + H2O in the cytoplasm. 3-dehydroquinate dehydratase, irreversible (EC 4.2.1.10), encoded by G_CUR65747__46__1.
- H+ + 3-Dehydroshikimate + NADPH <-> Shikimate + NADP+ in the cytoplasm. Shikimate dehydrogenase (EC 1.1.1.25, 1.1.1.282), encoded by G_CUR65758__46__1 or G_CUR65758__46__1 or G_CUR69991__46__1 or G_CUR66885__46__1.
- Shikimate + ATP -> H+ + ADP + Shikimate 5-phosphate in the cytoplasm. Shikimate kinase (EC 2.7.1.71), encoded by G_CUR66516__46__1.
- Phosphoenolpyruvate + Shikimate 5-phosphate <-> Phosphate + 5-O-(1-Carboxyvinyl)-3-phosphoshikimate in the cytoplasm. 3-phosphoshikimate 1-carboxyvinyltransferase (EC 2.5.1.19), encoded by G_CUR64923__46__1.
- 5-O-(1-Carboxyvinyl)-3-phosphoshikimate -> Phosphate + Chorismate in the cytoplasm. Chorismate synthase (EC 4.2.3.5), encoded by G_CUR67887__46__1.
- Chorismate -> Prephenate in the cytoplasm. Chorismate mutase (EC 5.4.99.5), encoded by G_CUR64926__46__1.
- NAD+ + Prephenate -> 3-(4-Hydroxyphenyl)pyruvate + NADH + CO2 in the cytoplasm. Prephenate dehydrogenase (EC 1.3.1.12), encoded by G_CUR64924__46__1.
- Chorismate + L-Glutamine -> H+ + L-Glutamate + Anthranilate + Pyruvate in the cytoplasm. Anthranilate synthase (EC 4.1.3.27), encoded by G_CUR66025__46__1 and (G_CUR66024__46__1 or G_CUR66024__46__1 or G_CUR66024__46__1).
- Anthranilate + 5-Phospho-alpha-D-ribose 1-diphosphate -> N-(5-Phospho-D-ribosyl)anthranilate + Diphosphate in the cytoplasm. Anthranilate phosphoribosyltransferase (EC 2.4.2.18), encoded by G_CUR66026__46__1.
- N-(5-Phospho-D-ribosyl)anthranilate -> 1-(2-Carboxyphenylamino)-1-deoxy-D-ribulose 5-phosphate in the cytoplasm. Phosphoribosylanthranilate isomerase (irreversible) (EC 5.3.1.24), encoded by G_CUR67904__46__1 or G_CUR67904__46__1.
- H+ + 1-(2-Carboxyphenylamino)-1-deoxy-D-ribulose 5-phosphate -> C'-(3-Indolyl)-glycerol 3-phosphate + H2O + CO2 in the cytoplasm. Indole-3-glycerol-phosphate synthase (EC 4.1.1.48), encoded by G_CUR66027__46__1.
- C'-(3-Indolyl)-glycerol 3-phosphate -> Glyceraldehyde 3-phosphate + Indole in the cytoplasm. Tryptophan synthase (indoleglycerol phosphate) (EC 4.1.2.8, 4.2.1.20), encoded by (G_CUR69473__46__1 or G_CUR65095__46__1) and (G_CUR65094__46__1 or G_CUR69472__46__1).
- L-Tryptophan + H2O <-> Ammonium + Indole + Pyruvate in the cytoplasm. Tryptophanase (L-tryptophan) (EC 4.1.99.1), encoded by G_CUR64872__46__1.
- L-Serine + Indole -> L-Tryptophan + H2O in the cytoplasm. Tryptophan synthase (indole) (EC 4.2.1.122, 4.2.1.20), encoded by (G_CUR65095__46__1 or G_CUR69473__46__1) and (G_CUR65094__46__1 or G_CUR69472__46__1).
- L-Serine + C'-(3-Indolyl)-glycerol 3-phosphate -> Glyceraldehyde 3-phosphate + L-Tryptophan + H2O in the cytoplasm. Tryptophan synthase (indoleglycerol phosphate) (EC 4.2.1.20), encoded by (G_CUR65095__46__1 or G_CUR69473__46__1) and (G_CUR65094__46__1 or G_CUR69472__46__1).
- NAD+ + Quinate -> 2 H+ + 3-Dehydroquinate + NADH in the cytoplasm. Quinate dehydrogenase (EC 1.1.1.24, 1.1.1.282), encoded by G_CUR66885__46__1.
- Phosphoenolpyruvate + D-Erythrose 4-phosphate + H2O -> Phosphate + 2-Dehydro-3-deoxy-D-arabino-heptonate 7-phosphate in the cytoplasm. 3-deoxy-D-arabino-heptulosonate 7-phosphate synthetase (EC 2.5.1.54), encoded by G_CUR64752__46__1 or G_CUR68713__46__1.
- 2-Dehydro-3-deoxy-D-arabino-heptonate 7-phosphate -> Phosphate + 3-Dehydroquinate in the cytoplasm. 3-dehydroquinate synthase (EC 4.2.3.4), encoded by G_CUR66517__46__1.

Genes: G_CUR65758__46__1, G_CUR69991__46__1, G_CUR66885__46__1, G_CUR64872__46__1, G_CUR65095__46__1, G_CUR69473__46__1, G_CUR65094__46__1, G_CUR69472__46__1, G_CUR64923__46__1, G_CUR66026__46__1, G_CUR65747__46__1, G_CUR66293__46__1, G_CUR65766__46__1, G_CUR65336__46__1, G_CUR68050__46__1, G_CUR69075__46__1, G_CUR68970__46__1, G_CUR69127__46__1, G_CUR66967__46__1, G_CUR69535__46__1, G_CUR69808__46__1, G_CUR69961__46__1, G_CUR70358__46__1, G_CUR66743__46__1, G_CUR66423__46__1, G_CUR64925__46__1, G_CUR69560__46__1, G_CUR66203__46__1, G_CUR67853__46__1, G_CUR64924__46__1, G_CUR67904__46__1, G_CUR65360__46__1, G_CUR66516__46__1, G_CUR69394__46__1, G_CUR64926__46__1, G_CUR64752__46__1, G_CUR68713__46__1, G_CUR66027__46__1, G_CUR66025__46__1, G_CUR66024__46__1, G_CUR66517__46__1, G_CUR67887__46__1

Subsystem: Tyrosine, Tryptophan, and Phenylalanine Metabolism